AGORA2 Ruminococcus bromii L2 63: Nucleotide interconversion
Organism: Ruminococcus bromii L2 63
35 reactions and 18 genes.

- Adenine + H2O + H+ → Hypoxanthine + Ammonium in the cytosol. adenine deaminase (EC 3.5.4.2), encoded by 657321.5.peg.1809. Rhea 23691; KEGG R01244; MetaNetX MNXR95443.
- AMP + ATP ⇌ 2 ADP in the cytosol. Adenylate Kinase (EC 2.7.4.3), encoded by 657321.5.1747_17.peg. Rhea 12976; KEGG R00127; MetaNetX MNXR95450.
- AMP + dTTP ⇌ ADP + dTDP in the cytosol. adenylate kinase (dTTP), encoded by 657321.5.1747_17.peg.
- AMP + GTP ⇌ ADP + GDP in the cytosol. Adentylate Kinase (GTP) (EC 2.7.4.10, 2.7.4.4), encoded by 657321.5.1747_17.peg. MetaNetX MNXR95452.
- ADPribose + H2O → AMP + 2 H+ + alpha-D-Ribose 5-phosphate in the cytosol. ADPribose Diphosphatase (EC 3.6.1.13), encoded by 657321.5.peg.1452. MetaNetX MNXR95480.
- L-aspartate + GTP + IMP → N6-(1,2-Dicarboxyethyl)-AMP + GDP + 2 H+ + phosphate in the cytosol. Adenylosuccinate Synthase (EC 6.3.4.4), encoded by 657321.5.585.peg. Rhea 15756; KEGG R01135; MetaNetX MNXR95495.
- H2O + adenosine 3,5-bismonophosphate(4-) → AMP + phosphate in the cytosol. 3, 5-Bisphosphate Nucleotidase (EC 3.1.3.7, 3.1.3.97), no gene assigned. Rhea 10043; KEGG R00188; MetaNetX MNXR96321.
- ATP + Ammonium + UTP → ADP + CTP + 2 H+ + phosphate in the cytosol. CTP Synthase (NH3) (EC 6.3.4.2), encoded by 657321.5.peg.125. Rhea 16600; KEGG R00571; MetaNetX MNXR96944.
- AMP + CTP ⇌ ADP + CDP in the cytosol. adenylate kinase (CTP), encoded by 657321.5.1747_17.peg.
- ATP + CMP ⇌ ADP + CDP in the cytosol. Cytidylate Kinase (CMP) (EC 2.7.4.14, 2.7.4.25), encoded by 657321.5.peg.1218 or 657321.5.peg.341. Rhea 11603; KEGG R00512; MetaNetX MNXR97047.
- CTP + Reduced thioredoxin → dCTP + H2O + Oxidized thioredoxin in the cytosol. ribonucleoside-triphosphate reductase (CTP) (EC 1.17.4.2), encoded by 657321.5.peg.728. KEGG R02022; MetaNetX MNXR104076.
- AMP + dCTP ⇌ ADP + dCDP in the cytosol. adenylate kinase (dCTP), encoded by 657321.5.1747_17.peg.
- ATP + dCMP ⇌ ADP + dCDP in the cytosol. Cytidylate Kinase (dCMP) (EC 2.7.4.13, 2.7.4.14, 2.7.4.25), encoded by 657321.5.peg.1218 or 657321.5.peg.341. Rhea 25097; KEGG R01665; MetaNetX MNXR97053.
- Cytidine + ITP(3-) → CMP + H+ + IDP(3-) in the cytosol. ITPcytidine 5-phosphotransferase (EC 2.7.4.14), encoded by 657321.5.peg.1218 or 657321.5.peg.341. MetaNetX MNXR73711.
- 2-deoxyadenosine + H2O + H+ → Deoxyinosine + Ammonium in the cytosol. Deoxyadenosine Deaminase (EC 3.5.4.4), encoded by 657321.5.peg.65. Rhea 28193; KEGG R02556; MetaNetX MNXR97076.
- ATP + dGMP ⇌ ADP + dGDP in the cytosol. Deoxyguanylate Kinase (dGMP:ATP) (EC 2.7.4.12, 2.7.4.13, 2.7.4.8), encoded by 657321.5.peg.348. Rhea 12700; KEGG R02090; MetaNetX MNXR97320.
- AMP + dGTP ⇌ ADP + dGDP in the cytosol. adenylate kinase (dGTP), encoded by 657321.5.1747_17.peg.
- H2O + IMP + NAD+ → H+ + NADH + Xanthosine 5-phosphate in the cytosol. IMP Dehydrogenase (EC 1.1.1.205), encoded by 657321.5.584_21.peg. Rhea 11711; KEGG R01130; MetaNetX MNXR100830.
- ATP + L-glutamine + H2O + Xanthosine 5-phosphate → AMP + L-glutamate + GMP + 2 H+ + Diphosphate in the cytosol. GMP Synthase (EC 6.3.5.2), encoded by 657321.5.1502_17.peg. Rhea 11683; KEGG R01231; MetaNetX MNXR100384.
- ATP + GMP ⇌ ADP + GDP in the cytosol. Guanylate Kinase (GMP:ATP) (EC 2.7.4.8), encoded by 657321.5.peg.348. Rhea 20783; KEGG R00332; MetaNetX MNXR100144.
- dATP + GMP ⇌ dADP + GDP in the cytosol. guanylate kinase (GMPdATP) (EC 2.7.4.8), encoded by 657321.5.peg.348. MetaNetX MNXR69139.
- AMP + dATP ⇌ ADP + dADP in the cytosol. adenylate kinase (dATP), encoded by 657321.5.1747_17.peg.
- ATP + dAMP(2-) ⇌ ADP + dADP in the cytosol. ATP:AMP Phosphotransferase Ec:2.7.4.11, encoded by 657321.5.peg.1747. MetaNetX MNXR68634.
- ATP + Reduced thioredoxin → dATP + H2O + Oxidized thioredoxin in the cytosol. ribonucleoside-triphosphate reductase (ATP) (EC 1.17.4.2), encoded by 657321.5.peg.728. KEGG R02014; MetaNetX MNXR104070.
- GTP + Reduced thioredoxin → dGTP + H2O + Oxidized thioredoxin in the cytosol. ribonucleoside-triphosphate reductase (GTP) (EC 1.17.4.2), encoded by 657321.5.peg.728. KEGG R02020; MetaNetX MNXR104073.
- dGTP + H2O → Deoxyguanosine + triphosphate(5-) in the cytosol. Nucleoside triphosphate tripolyhydrolase (EC 3.1.5.1), encoded by 657321.5.peg.1817. MetaNetX MNXR69563.
- AMP + triphosphate(5-) ⇌ ADP + Diphosphate in the cytosol. adenylate kinase (Inorganic triphosphate) (EC 2.7.4.3), encoded by 657321.5.peg.1747. MetaNetX MNXR480.
- Reduced thioredoxin + UTP → dUTP + H2O + Oxidized thioredoxin in the cytosol. ribonucleoside-triphosphate reductase (UTP) (EC 1.17.4.2), encoded by 657321.5.peg.728. KEGG R02023; MetaNetX MNXR104079.
- AMP + dUTP ⇌ ADP + dUDP in the cytosol. adenylate kinase (dUTP), encoded by 657321.5.1747_17.peg.
- ATP + dUMP ⇌ ADP + dUDP in the cytosol. ATP:dUMP Phosphotransferase (EC 3.2.1.18), encoded by 657321.5.peg.532. MetaNetX MNXR70065.
- ATP + H+ + sulfate → 5-adenylyl sulfate(2-) + Diphosphate in the cytosol. Sulfate Adenylyltransferase (EC 2.7.7.4), encoded by 657321.5.2092_10.peg or 657321.5.2093_9.peg. KEGG R00529; MetaNetX MNXR104240.
- dUMP + Reduced FMN + 5,10-Methylenetetrahydrofolate → dTMP + FMN + 5,6,7,8-Tetrahydrofolate in the cytosol. thymidylate synthase  (Flavin-dependent) (EC 2.1.1.45), no gene assigned. MetaNetX MNXR84338.
- ATP + dTMP → ADP + dTDP in the cytosol. DTMP Kinase (EC 2.7.4.12, 2.7.4.13, 2.7.4.9), encoded by 657321.5.peg.1847. Rhea 13520; KEGG R02094; MetaNetX MNXR97804.
- ATP + UMP ⇌ ADP + UDP in the cytosol. UMP Kinase (EC 2.7.4.14, 2.7.4.22, 2.7.4.4), encoded by 657321.5.peg.532. KEGG R00158; MetaNetX MNXR105118.
- AMP + UTP ⇌ ADP + UDP in the cytosol. Uridine triphosphate:AMP phosphotransferase (EC 2.7.4.10), encoded by 657321.5.1747_17.peg. MetaNetX MNXR73615.